# Biosynthesis of various plant secondary metabolites - Bacillus pumilus MTCC B6033
KEGG pathway bpum00999
Organism: Bacillus pumilus MTCC B6033 (Prokaryotes > Bacteria > Bacilli > Bacillus)
Derived from the reference map by orthology, which does not show that the pathway is active here.
Only part of this genome's gene assignments is listed here.
Class: Metabolism > Biosynthesis of other secondary metabolites

Reactions
L-Methionine => S-Adenosyl-L-methionine. Orthophosphate + Diphosphate + S-Adenosyl-L-methionine <=> ATP + L-Methionine + H2O (R00177, EC 2.5.1.6). Catalysed by S-adenosylmethionine synthetase: BW16_14490.
3-Dehydroshikimate => 3,5-Dehydroshikimate. 3-Dehydroshikimate + NADP+ <=> 3,5-Dehydroshikimate + NADPH + H+ (R12885, EC 1.1.1.25). Catalysed by shikimate dehydrogenase: BW16_12430.
